Cysteine and methionine metabolism - Chryseobacterium sp. 6424
KEGG pathway chrz00270
Organism: Chryseobacterium sp. 6424 (Prokaryotes > Bacteria > Bacteroidota > Chryseobacterium)
Genes are placed on KEGG's reference pathway by orthology. The organism may not use every step.
Class: Metabolism > Amino acid metabolism

## Cysteine biosynthesis, serine => cysteine (module M00021, complete in this genome)
1. L-Serine <=> O-Acetyl-L-serine. L-Serine + Acetyl-CoA <=> O-Acetyl-L-serine + CoA (R00586, EC 2.3.1.30). Catalysed by serine O-acetyltransferase: CO230_09345, CO230_10880.
2. O-Acetyl-L-serine + Hydrogen sulfide => L-Cysteine. O-Acetyl-L-serine + Hydrogen sulfide <=> L-Cysteine + Acetate (R00897, EC 2.5.1.47). Catalysed by cysteine synthase: cysK (CO230_09350).

## Cysteine biosynthesis, homocysteine + serine => cysteine (module M00338, complete in this genome)
1. L-Serine + L-Homocysteine => L-Cystathionine. L-Serine + L-Homocysteine <=> L-Cystathionine + H2O (R01290, EC 4.2.1.22). Catalysed by cystathionine beta-synthase: CO230_06040, CO230_07900.
2. L-Cystathionine <=> L-Cysteine. L-Cystathionine + H2O <=> L-Cysteine + Ammonia + 2-Oxobutanoate (R01001, EC 4.4.1.1). Catalysed by cystathionine gamma-lyase: CO230_09100.

## Methionine degradation (module M00035, partly present)
1. L-Methionine => S-Adenosyl-L-methionine. Orthophosphate + Diphosphate + S-Adenosyl-L-methionine <=> ATP + L-Methionine + H2O (R00177, EC 2.5.1.6). Catalysed by S-adenosylmethionine synthetase: CO230_00805.
2. S-Adenosyl-L-methionine => S-Adenosyl-L-homocysteine. Reaction R04858. No gene is listed for this step.
3. S-Adenosyl-L-homocysteine => L-Homocysteine. S-Adenosyl-L-homocysteine + H2O <=> Adenosine + L-Homocysteine (R00192, EC 3.13.2.1). Catalysed by adenosylhomocysteinase: CO230_03625.
4. L-Serine + L-Homocysteine => L-Cystathionine. Reaction R01290 (CO230_06040, CO230_07900), as in step 1 of module M00338.

## Further reactions
- L-Aspartate => 4-Phospho-L-aspartate. ATP + L-Aspartate <=> ADP + 4-Phospho-L-aspartate (R00480, EC 2.7.2.4). Catalysed by aspartate kinase: CO230_02470.
- 4-Phospho-L-aspartate => L-Aspartate 4-semialdehyde. L-Aspartate 4-semialdehyde + Orthophosphate + NADP+ <=> 4-Phospho-L-aspartate + NADPH + H+ (R02291, EC 1.2.1.11). Catalysed by aspartate-semialdehyde dehydrogenase: CO230_10980.
- L-Homocysteine => L-Methionine. 5-Methyltetrahydrofolate + L-Homocysteine <=> Tetrahydrofolate + L-Methionine (R00946, EC 2.1.1.13). Catalysed by 5-methyltetrahydrofolate--homocysteine methyltransferase: CO230_01790, metH (CO230_01795).
- 2-Oxobutanoate <=> (S)-2-Aminobutanoate. (S)-2-Aminobutanoate + 2-Oxoglutarate <=> 2-Oxobutanoate + L-Glutamate (R10991, EC 2.6.1.42). Catalysed by branched-chain amino acid aminotransferase: CO230_06275.
- L-Cysteine <=> Pyruvate. L-Cysteine + H2O <=> Hydrogen sulfide + Pyruvate + Ammonia (R00782, EC 4.4.1.1). Catalysed by cystathionine gamma-lyase: CO230_09100.
- 3-Sulfino-L-alanine => 3-Sulfinylpyruvate. 3-Sulfino-L-alanine + 2-Oxoglutarate <=> 3-Sulfinylpyruvate + L-Glutamate (R02619, EC 2.6.1.1). Catalysed by aspartate aminotransferase: CO230_06245, CO230_09735, CO230_05110.
- Mercaptopyruvate => Pyruvate. Mercaptopyruvate + Thioredoxin <=> Hydrogen sulfide + Pyruvate + Thioredoxin disulfide (R03105, EC 2.8.1.2). Catalysed by thiosulfate/3-mercaptopyruvate sulfurtransferase: CO230_10960.
- L-Cysteine <=> Mercaptopyruvate. L-Cysteine + 2-Oxoglutarate <=> Mercaptopyruvate + Glutamate (R00896, EC 2.6.1.1). Catalysed by aspartate aminotransferase: CO230_06245, CO230_09735, CO230_05110.
- L-Cysteate <=> 3-Sulfopyruvate. L-Cysteate + 2-Oxoglutarate <=> 3-Sulfopyruvate + L-Glutamate (R02433, EC 2.6.1.1). Catalysed by aspartate aminotransferase: CO230_06245, CO230_09735, CO230_05110.
- L-Cystine => Thiocysteine. L-Cystine + H2O <=> Pyruvate + Ammonia + Thiocysteine (R02408, EC 4.4.1.1). Catalysed by cystathionine gamma-lyase: CO230_09100.
- L-Serine => Dehydroalanine. L-Serine <=> Dehydroalanine + H2O (R00590, EC 4.3.1.17). Catalysed by L-serine dehydratase: CO230_04935.
- O-Phospho-L-serine <=> 3-Phosphonooxypyruvate. O-Phospho-L-serine + 2-Oxoglutarate <=> 3-Phosphonooxypyruvate + L-Glutamate (R04173, EC 2.6.1.52). Catalysed by phosphoserine aminotransferase: CO230_06670.
- 3-Phosphonooxypyruvate <=> 3-Phospho-D-glycerate. 3-Phospho-D-glycerate + NAD+ <=> 3-Phosphonooxypyruvate + NADH + H+ (R01513, EC 1.1.1.95). Catalysed by D-3-phosphoglycerate dehydrogenase / 2-oxoglutarate reductase: CO230_00720, CO230_03430, CO230_06675.
- O-Phospho-L-serine => L-Cysteine. O-Phospho-L-serine + Hydrogen sulfide <=> L-Cysteine + Orthophosphate (R07274, EC 2.5.1.47). Catalysed by cysteine synthase: cysK.
- 1-Aminocyclopropane-1-carboxylate => 2-Oxobutanoate. 1-Aminocyclopropane-1-carboxylate + H2O <=> 2-Oxobutanoate + Ammonia (R00997, EC 3.5.99.7). Catalysed by 1-aminocyclopropane-1-carboxylate deaminase: CO230_02810.
- L-Methionine S-oxide => L-Methionine. L-Methionine + Thioredoxin disulfide + H2O <=> L-Methionine S-oxide + Thioredoxin (R02025, EC 1.8.4.14). Catalysed by L-methionine (R)-S-oxide reductase: CO230_04865.
- (2R)-3-Sulfolactate <=> 3-Sulfopyruvate. (2R)-3-Sulfolactate + NAD+ <=> 3-Sulfopyruvate + NADH + H+ (R07136, EC 1.1.1.37). Catalysed by malate dehydrogenase: CO230_09340.

## Modules complete in this genome
- Cysteine biosynthesis, serine => cysteine (M00021)
- Cysteine biosynthesis, homocysteine + serine => cysteine (M00338)
